Phenylalanine metabolism in Streptococcus agalactiae CCUG 19094
Subsystem of AGORA2 Streptococcus agalactiae CCUG 19094, a genome-scale metabolic model of Streptococcus agalactiae CCUG 19094, version 2.01. It holds 11 reactions and 15 genes.

1. 3-deoxy-D-arabino-heptulosonate 7-phosphate synthetase, EC 4.1.2.15
   D-Erythrose 4-phosphate + H2O + Phosphoenolpyruvate -> 2-Dehydro-3-deoxy-D-arabino-heptonate 7-phosphate + phosphate  (cytosol)
   Genes: SAG0051_RS118065 and unknown genes
   MetaNetX MNXR1486

2. 3-dehydroquinate synthase, EC 4.2.3.4
   2-Dehydro-3-deoxy-D-arabino-heptonate 7-phosphate -> 3-Dehydroquinate + phosphate  (cytosol)
   Genes: SAG0051_RS116880 or WP_001195725.1
   MetaNetX MNXR1594

3. 3-dehydroquinate dehydratase, irreversible, EC 4.2.1.10
   3-Dehydroquinate -> 3-Dehydroshikimate + H2O  (cytosol)
   Genes: SAG0051_RS116885
   MetaNetX MNXR55233

4. shikimate dehydrogenase, EC 1.1.1.25
   3-Dehydroshikimate + H+ + NADPH <-> NADP+ + Shikimate  (cytosol)
   Genes: SAG0051_RS118035 or WP_001086864.1
   MetaNetX MNXR55917

5. shikimate kinase, EC 2.7.1.71
   ATP + Shikimate -> ADP + H+ + Shikimate 5-phosphate  (cytosol)
   Genes: 1154807.3.559_1.peg
   MetaNetX MNXR4842

6. 3-phosphoshikimate 1-carboxyvinyltransferase, EC 2.5.1.19
   Phosphoenolpyruvate + Shikimate 5-phosphate <-> 5-O-(1-Carboxyvinyl)-3-phosphoshikimate + phosphate  (cytosol)
   Genes: 1154807.3.558_6.peg
   MetaNetX MNXR4464

7. chorismate synthase, EC 4.2.3.5
   5-O-(1-Carboxyvinyl)-3-phosphoshikimate -> chorismate + phosphate  (cytosol)
   Genes: 1154807.3.1071_9.peg
   MetaNetX MNXR1160

8. chorismate mutase, EC 5.4.99.5
   chorismate -> Prephenate  (cytosol)
   Genes: 1154807.3.1249_10.peg or 1154807.3.1925_10.peg
   MetaNetX MNXR1159

9. L-arogenate:2-oxoglutarate aminotransferase, EC 2.6.1.57
   L-Arogenate + Oxaloacetate <-> L-aspartate + Prephenate  (cytosol)
   Genes: 1154807.3.1263_21.peg or 1154807.3.54_18.peg
   MetaNetX MNXR8691

10. Phenylalanine Transaminase, EC 2.6.1.1, 2.6.1.42, 2.6.1.5, 2.6.1.57, 2.6.1.58, 2.6.1.9
   2-Oxoglutarate + L-phenylalanine <-> L-glutamate + keto-phenylpyruvate  (cytosol)
   Genes: 1154807.3.1263_21.peg or 1154807.3.54_18.peg
   Rhea 25155; KEGG R00694; MetaNetX MNXR102631

11. L-Phenylalanine Carboxy-Lyase, EC 4.1.1.28, 4.1.1.53
   H+ + L-phenylalanine -> CO2 + 2-phenylethanamine  (cytosol)
   Genes: WP_000019267.1 or SAG0051_RS112065
   Rhea 19720; KEGG R00699; MetaNetX MNXR102650